Pathway: Histidine metabolism - Clostridium botulinum A3 Loch Maree
KEGG pathway cbl00340
Organism: Clostridium botulinum A3 Loch Maree (Prokaryotes > Bacteria > Clostridia > Clostridium)
Derived from the reference map by orthology, which does not show that the pathway is active here.
Class: Metabolism > Amino acid metabolism

Reactions:
L-Histidinol phosphate => L-Histidinol. L-Histidinol phosphate + H2O <=> L-Histidinol + Orthophosphate (R03013, EC 3.1.3.15). Catalysed by histidinol-phosphatase (PHP family): hisJ (CLK_1956).
Imidazole-4-acetaldehyde => Imidazole-4-acetate. Imidazole-4-acetaldehyde + NAD+ + H2O <=> Imidazole-4-acetate + NADH + H+ (R04065, EC 1.2.1.3). Catalysed by aldehyde dehydrogenase (NAD+): CLK_0542.
N-Methylhistamine => Methylimidazole acetaldehyde. N-Methylhistamine + H2O + Oxygen <=> Methylimidazole acetaldehyde + Ammonia + Hydrogen peroxide (R04674, EC 1.4.3.4). Catalysed by monoamine oxidase: CLK_0635.
